1017.4 (emmamglass/Bacterial_Pathogens_GENRE_Database): Phenylalanine, tyrosine and tryptophan biosynthesis
Organism: Capnocytophaga gingivalis
16 reactions and 19 genes.
The model file names no subsystems; reactions are grouped by the subsystem or pathway that their identifiers have in BiGG, VMH, KEGG or MetaCyc, so a group may be only a fragment of its pathway.
Identifiers like cgh:CGC50_11525 are KEGG genes, often of other species, which seem to stand in for this genome's matching genes.

1. ATP:shikimate 3-phosphotransferase (rxn38710_c), EC 2.7.1.71
   Shikimate + ATP <-> ADP + H+ + 3-phosphoshikimate  (cytosol)
   Genes: cgh:CGC50_11525

2. 3-Phosphoshikimate 1-Carboxyvinyltransferase (rxn33166_c), EC 2.5.1.19
   3-phosphoshikimate + Phosphoenolpyruvate -> 5-O--1-Carboxyvinyl-3-phosphoshikimate + Phosphate  (cytosol)
   Genes: rar:RIA_1481 or elt:FGE20_03965 or cgh:CGC50_06160

3. Chorismate Synthase (rxn32460_c), EC 4.2.3.5
   5-O--1-Carboxyvinyl-3-phosphoshikimate -> Phosphate + Chorismate  (cytosol)
   Genes: cgh:CGC50_01655

4. Chorismate Mutase (rxn33299_c), EC 5.4.99.5
   Chorismate -> Prephenate  (cytosol)
   Genes: cgh:CGC50_06870

5. L-arogenate:2-oxoglutarate aminotransferase (rxn37694_c), EC 2.6.1.57, 2.6.1.78
   Pretyrosine + Oxaloacetate <-> L-Aspartate + Prephenate  (cytosol)
   Genes: mdv:C5Q96_00430

6. Prephenate Dehydrogenase (rxn33078_c), EC 1.3.1.12
   NAD + Prephenate -> NADH + CO2 + p-hydroxyphenylpyruvate  (cytosol)
   Genes: ful:C4N20_04690

7. ANS (rxn38043_c), EC 4.1.3.27
   L-Glutamine + Chorismate -> Pyruvate + L-Glutamate + H+ + Anthranilate  (cytosol)
   Genes: cgh:CGC50_02740 or cgh:CGC50_02745

8. ANPRT (rxn38274_c), EC 2.4.2.18
   Anthranilate + PRPP -> N-5-phosphoribosyl-anthranilate + PPi + H+  (cytosol)
   Genes: daa:AKL17_1428 or cgh:CGC50_02740

9. Pra Isomerase (rxn28082_c), EC 5.3.1.24
   N-5-phosphoribosyl-anthranilate <-> 1-(2-carboxyphenylamino)-1-deoxyribulose 5-phosphate  (cytosol)
   Genes: cgh:CGC50_02725

10. 1-(2-Carboxyphenylamino)-1-deoxy-D-ribulose-5-phosphate (rxn33706_c), EC 4.1.1.48
   1-(2-carboxyphenylamino)-1-deoxyribulose 5-phosphate + H+ -> H2O + CO2 + Indoleglycerol phosphate  (cytosol)
   Genes: cgh:CGC50_02730

11. (1S,2R)-1-C-(Indol-3-Yl)Glycerol 3-Phosphate D-Glyceraldehyde-3-Phosphate-Lyase (rxn33281_c), EC 4.1.2.8, 4.2.1.20
   Indoleglycerol phosphate <-> indol + Glyceraldehyde3-phosphate  (cytosol)
   Genes: cgh:CGC50_02715 or cgh:CGC50_02720

12. L-Serine hydro-lyase (adding indoleglycerol-phosphate) (rxn30979_c), EC 4.2.1.122, 4.2.1.20
   L-Serine + indol -> H2O + L-Tryptophan  (cytosol)
   Genes: cgh:CGC50_02715 or cgh:CGC50_02720

13. Chorismate Pyruvate-Lyase (Amino-Accepting; Anthranilate-Forming) (rxn32242_c), EC 4.1.3.27
   NH3 + Chorismate -> H2O + Pyruvate + H+ + Anthranilate  (cytosol)
   Genes: cgh:CGC50_02740 or cgh:CGC50_02745

14. Shikimate 5-Dehydrogenase (rxn27110_c), EC 1.1.1.25, 1.1.1.282
   NADP + Shikimate <-> NADPH + H+ + 3-Dehydroshikimate  (cytosol)
   Genes: cgh:CGC50_11030 or ptp:RCA23_c30470

15. 3-DEHYDROQUINATE-DEHYDRATASE-RXN (rxn30580_c), EC 4.2.1.10
   5-Dehydroquinate <-> 3-Dehydroshikimate + H2O  (cytosol)
   Genes: cgh:CGC50_05715

16. 3-Dehydroquinate-Synthase-Rxn.D (rxn32559_c), EC 4.2.3.4
   DAHP -> Phosphate + 5-Dehydroquinate  (cytosol)
   Genes: cgh:CGC50_00375